Murein Recycling in an organism or community that the file does not name
Subsystem of SRR9206197.asm1 (Gibbons-Lab/2021_microbiome_course_data), a genome-scale metabolic model of an organism or community that the file does not name. It holds 19 reactions and 15 genes.
The model file names no subsystems; reactions are grouped by the subsystem or pathway that their identifiers have in BiGG, VMH, KEGG or MetaCyc, so a group may be only a fragment of its pathway.

1. Tetrapeptide (LalaDgluMdapDala) transport via ABC system (periplasm) (4PEPTabcpp)
   L-alanine-D-glutamate-meso-2,6-diaminoheptanedioate-D-alanine [periplasm] + ATP [cytosol] + H2O [cytosol] -> L-alanine-D-glutamate-meso-2,6-diaminoheptanedioate-D-alanine [cytosol] + ADP [cytosol] + H+ [cytosol] + Phosphate [cytosol]

2. Tetrapeptide L,D-carboxypeptidase (4PCP)
   L-alanine-D-glutamate-meso-2,6-diaminoheptanedioate-D-alanine + H2O -> L-alanine-D-glutamate-meso-2,6-diaminoheptanedioate + D-Alanine  (cytosol)
   Genes: k141_41_36

3. UDP-N-acetylmuramate:L-alanyl-gamma-D-glutamyl-meso-diaminopimelate ligase (UM3PL)
   L-alanine-D-glutamate-meso-2,6-diaminoheptanedioate + ATP + UDP-N-acetylmuramate -> ADP + H+ + Phosphate + UDP-N-acetylmuramoyl-L-alanyl-D-gamma-glutamyl-meso-2,6-diaminopimelate  (cytosol)
   Genes: k141_82_27

4. UDP-N-acetylmuramate:L-alanyl-gamma-D-glutamyl-meso-diaminopimelate-D-alanine ligase (UM4PL)
   L-alanine-D-glutamate-meso-2,6-diaminoheptanedioate-D-alanine + ATP + UDP-N-acetylmuramate -> ADP + H+ + Phosphate + UDP-N-acetylmuramoyl-L-alanyl-D-gamma-glutamyl-meso-2,6-diaminopimelate-D-alanine  (cytosol)
   Genes: k141_82_27

5. UDP-N-acetylmuramoyl-L-alanyl-D-gamma-glutamyl-meso-2,6-diaminopimelate-D-alanine L,D-carboxypeptidase (UM4PCP)
   H2O + UDP-N-acetylmuramoyl-L-alanyl-D-gamma-glutamyl-meso-2,6-diaminopimelate-D-alanine -> D-Alanine + UDP-N-acetylmuramoyl-L-alanyl-D-gamma-glutamyl-meso-2,6-diaminopimelate  (cytosol)
   Genes: k141_41_36

6. D-alanine-D-alanine dipeptidase (ALAALAD), EC 3.4.13.22
   D-Alanyl-D-alanine + H2O -> 2 D-Alanine  (cytosol)
   Genes: k141_151_39

7. L-alanyl-gamma-glutamate epimerase (ALAGLUE), EC 5.1.1.20
   L-alanine-D-glutamate <-> L-alanine-L-glutamate  (cytosol)

8. L-alanyl-gamma-L-glutamate peptidase (LALGP), EC 3.4.13.18
   L-alanine-L-glutamate + H2O -> L-Alanine + L-Glutamate  (cytosol)
   Genes: k141_108_98 or k141_20_41

9. Murein L,D-endopeptidase (murein3px3p) (periplasm) (MLDEP1pp)
   H2O + Two disacharide linked murein units, tripeptide crosslinked tripeptide (A2pm->A2pm) (middle of chain) -> Two linked disacharide tripeptide murein units (uncrosslinked, middle of chain)  (periplasm)
   Genes: k141_108_118 or k141_163_147 or k141_69_12

10. Murein lytic transglycosylase (murein3p3p) (periplasm) (MLTGY3pp)
   Two linked disacharide tripeptide murein units (uncrosslinked, middle of chain) -> 2 N-Acetyl-D-glucosamine(anhydrous)N-Acetylmuramyl-tripeptide  (periplasm)
   Genes: k141_108_115 or k141_78_81 or k141_7_41

11. N-Acetyl-D-glucosamine(anhydrous)N-Acetylmuramyl-tripeptide amidase (periplasm) (AGM3PApp)
   N-Acetyl-D-glucosamine(anhydrous)N-Acetylmuramyl-tripeptide + H2O -> L-alanine-D-glutamate-meso-2,6-diaminoheptanedioate + N-Acetyl-D-glucosamine(anhydrous)N-Acetylmuramic acid  (periplasm)
   Genes: k141_48_4

12. GlcNAc-anhMurNAc transport in via proton symport (periplasm) (AGMt2pp)
   N-Acetyl-D-glucosamine(anhydrous)N-Acetylmuramic acid [periplasm] + H+ [periplasm] -> N-Acetyl-D-glucosamine(anhydrous)N-Acetylmuramic acid [cytosol] + H+ [cytosol]
   Genes: k141_163_79

13. N-Acetyl-D-glucosamine(anhydrous)N-Acetylmuramyl beta -1,4-N-acetylglucosaminidase (AGMH)
   N-Acetyl-D-glucosamine(anhydrous)N-Acetylmuramic acid + H2O -> N-Acetyl-D-glucosamine + 1,6-anhydrous-N-Acetylmuramate  (cytosol)
   Genes: k141_130_18 or k141_157_115

14. N-acetylglucosamine kinase (ACGAMK), EC 2.7.1.59
   N-Acetyl-D-glucosamine + ATP -> N-Acetyl-D-glucosamine 6-phosphate + ADP + H+  (cytosol)

15. 1,6-anhydrous-N-Acetylmuramate kinase (ANHMK)
   1,6-anhydrous-N-Acetylmuramate + ATP + H2O -> N-acetylmuramate 6-phosphate + ADP + H+  (cytosol)

16. GlcNAc-anhMurNAc tripeptide transport in via proton symport (periplasm) (AGM3Pt2pp)
   N-Acetyl-D-glucosamine(anhydrous)N-Acetylmuramyl-tripeptide [periplasm] + H+ [periplasm] -> N-Acetyl-D-glucosamine(anhydrous)N-Acetylmuramyl-tripeptide [cytosol] + H+ [cytosol]
   Genes: k141_163_79

17. N-Acetyl-D-glucosamine(anhydrous)N-Acetylmuramyl-tripeptide amidase (AGM3PA)
   N-Acetyl-D-glucosamine(anhydrous)N-Acetylmuramyl-tripeptide + H2O -> L-alanine-D-glutamate-meso-2,6-diaminoheptanedioate + N-Acetyl-D-glucosamine(anhydrous)N-Acetylmuramic acid  (cytosol)
   Genes: k141_48_4

18. N-Acetyl-D-glucosamine(anhydrous)N-Acetylmuramyl-tripeptide beta -1,4-N-acetylglucosaminidase (AGM3PH)
   N-Acetyl-D-glucosamine(anhydrous)N-Acetylmuramyl-tripeptide + H2O -> N-Acetyl-D-glucosamine + 1,6-anhydrous-N-Acetylmuramyl-tripeptide  (cytosol)
   Genes: k141_130_18 or k141_157_115

19. Anhydrous-N-Acetylmuramyl-tripeptide amidase (AM3PA)
   1,6-anhydrous-N-Acetylmuramyl-tripeptide + H2O -> L-alanine-D-glutamate-meso-2,6-diaminoheptanedioate + 1,6-anhydrous-N-Acetylmuramate  (cytosol)
   Genes: k141_48_4

Genes: k141_41_36, k141_48_4, k141_130_18, k141_157_115, k141_163_79, k141_151_39, k141_108_98, k141_20_41, k141_108_118, k141_163_147, k141_69_12, k141_108_115, k141_78_81, k141_7_41, k141_82_27